Cardiolipin Biosynthesis CL(20:5(5Z,8Z,11Z,14Z,17Z)/20:2(11Z,14Z)/20:5(5Z,8Z,11Z,14Z,17Z)/14:0) (SMP0330272)

Organism: Mus musculus
Category: Metabolite Pathway / Metabolic

Summary
Cardiolipin (CL) is an important component of the inner mitochondrial membrane where it constitutes about 20% of the total lipid composition. It is essential for the optimal function of numerous enzymes that are involved in mitochondrial energy metabolism (Wikipedia). Cardiolipin biosynthesis occurs mainly in the mitochondria, but there also exists an alternative synthesis route for CDP-diacylglycerol that takes place in the endoplasmic reticulum. This second route may supplement this pathway. All membrane-localized enzymes are coloured dark green in the image. First, dihydroxyacetone phosphate (or glycerone phosphate) from glycolysis is used by the cytosolic enzyme glycerol-3-phosphate dehydrogenase [NAD(+)] to synthesize sn-glycerol 3-phosphate. Second, the mitochondrial outer membrane enzyme glycerol-3-phosphate acyltransferase esterifies an acyl-group to the sn-1 position of sn-glycerol 3-phosphate to form 1-acyl-sn-glycerol 3-phosphate (lysophosphatidic acid or LPA). Third, the enzyme 1-acyl-sn-glycerol-3-phosphate acyltransferase converts LPA into phosphatidic acid (PA or 1,2-diacyl-sn-glycerol 3-phosphate) by esterifying an acyl-group to the sn-2 position of the glycerol backbone. PA is then transferred to the inner mitochondrial membrane to continue cardiolipin synthesis. Fourth, magnesium-dependent phosphatidate cytidylyltransferase catalyzes the conversion of PA into CDP-diacylglycerol. Fifth, CDP-diacylglycerol--glycerol-3-phosphate 3-phosphatidyltransferase synthesizes phosphatidylglycerophosphate (PGP). Sixth, phosphatidylglycerophosphatase and protein-tyrosine phosphatase dephosphorylates PGP to form phosphatidylglycerol (PG). Last, cardiolipin synthase catalyzes the synthesis of cardiolipin by transferring a phosphatidyl group from a second CDP-diacylglycerol to PG. It requires a divalent metal cation cofactor.

References
PMID 3027100, PMID 3755721, PMID 3015943, PMID 1721057, PMID 16682971, PMID 16141072